Ascorbate and aldarate metabolism in Limosilactobacillus fermentum L930BB
Subsystem of Lactobacillus fermentum L930BB (Tjmoutinho/Lactobacillus), a genome-scale metabolic model of Limosilactobacillus fermentum L930BB. It holds 4 reactions and 3 genes.
The model file names no subsystems; reactions are grouped by the subsystem or pathway that their identifiers have in BiGG, VMH, KEGG or MetaCyc, so a group may be only a fragment of its pathway.

1. galactarate hydro-lyase (5-dehydro-4-deoxy-D-glucarate-forming), EC 4.2.1.42
   D-Mucic acid => H2O + 5-Dehydro-4-deoxy-D-glucarate  (cytosol)
   Genes: 1407052_._3_._peg_._1640

2. D-glucarate hydro-lyase, EC 4.2.1.40
   D-Glucarate => H2O + 2-Dehydro-3-deoxy-D-glucarate  (cytosol)
   Genes: 1407052_._3_._peg_._525

3. D-Glucarate hydro-lyase, EC 4.2.1.40
   D-Glucarate => H2O + 5-Dehydro-4-deoxy-D-glucarate  (cytosol)
   Genes: 1407052_._3_._peg_._525

4. rxn07493, EC 2.7.7.-, 2.7.7.69
   Phosphate + H+ + GDP-L-galactose <=> GDP + L-Galactose 1-phosphate  (cytosol)
   Genes: 1407052_._3_._peg_._1049